# Cardiolipin Biosynthesis CL(a-13:0/a-15:0/i-22:0/24:0) (SMP0413122)

Organism: Mus musculus
Category: Metabolite Pathway / Metabolic

## Summary
Cardiolipin (CL) is an important component of the inner mitochondrial membrane where it constitutes about 20% of the total lipid composition. It is essential for the optimal function of numerous enzymes that are involved in mitochondrial energy metabolism (Wikipedia). Cardiolipin biosynthesis occurs mainly in the mitochondria, but there also exists an alternative synthesis route for CDP-diacylglycerol that takes place in the endoplasmic reticulum. This second route may supplement this pathway. All membrane-localized enzymes are coloured dark green in the image. First, dihydroxyacetone phosphate (or glycerone phosphate) from glycolysis is used by the cytosolic enzyme glycerol-3-phosphate dehydrogenase [NAD(+)] to synthesize sn-glycerol 3-phosphate. Second, the mitochondrial outer membrane enzyme glycerol-3-phosphate acyltransferase esterifies an acyl-group to the sn-1 position of sn-glycerol 3-phosphate to form 1-acyl-sn-glycerol 3-phosphate (lysophosphatidic acid or LPA). Third, the enzyme 1-acyl-sn-glycerol-3-phosphate acyltransferase converts LPA into phosphatidic acid (PA or 1,2-diacyl-sn-glycerol 3-phosphate) by esterifying an acyl-group to the sn-2 position of the glycerol backbone. PA is then transferred to the inner mitochondrial membrane to continue cardiolipin synthesis. Fourth, magnesium-dependent phosphatidate cytidylyltransferase catalyzes the conversion of PA into CDP-diacylglycerol. Fifth, CDP-diacylglycerol--glycerol-3-phosphate 3-phosphatidyltransferase synthesizes phosphatidylglycerophosphate (PGP). Sixth, phosphatidylglycerophosphatase and protein-tyrosine phosphatase dephosphorylates PGP to form phosphatidylglycerol (PG). Last, cardiolipin synthase catalyzes the synthesis of cardiolipin by transferring a phosphatidyl group from a second CDP-diacylglycerol to PG. It requires a divalent metal cation cofactor.

## References
PMID 3027100, PMID 3755721, PMID 3015943, PMID 1721057, PMID 16682971, PMID 16141072